A KEGG organism pathway
Organism: Klebsiella sp. PCX (Prokaryotes > Bacteria > Enterobacteria > Klebsiella)
Projected from a reference pathway through KEGG orthologs, so not all of it need apply to this organism.
Only part of this genome's gene assignments is listed here.

## Reactions
4-Methylcatechol => 3-Methyl-cis,cis-hexadienedioate. 4-Methylcatechol + Oxygen <=> 3-Methyl-cis,cis-hexadienedioate (R05299, EC 1.13.11.1). Catalysed by catechol 1,2-dioxygenase: catA (GQR96_12860).
3-Methyl-cis,cis-hexadienedioate => 4-Methylmuconolactone. 4-Methylmuconolactone <=> 3-Methyl-cis,cis-hexadienedioate (R05300, EC 5.5.1.1). Catalysed by muconate cycloisomerase: GQR96_12870.
3-Methyl-cis,cis-hexadienedioate <=> 3-Methylmuconolactone (R09229, EC 5.5.1.1). Catalysed by muconate cycloisomerase: GQR96_12870.

This pathway is Toluene degradation - Klebsiella sp. PCX.
KEGG pathway klx00623
Class: Metabolism > Xenobiotics biodegradation and metabolism
